Organism: Escherichia coli ED1a
Category: Metabolite Pathway / Metabolic
Propagated by homology from SMP0002079

## Description
The assembly of a biotin-carboxyl carrier protein starts with a biotin carboxyl carrier protein monomer interacting with an ATP, and a biotin through a biotin -acetyl-coa-carboxylase ligase resulting in the release of a hydrogen ion, an AMP, a diphosphate and a biotynylated BCCP monomer. The latter compound reacts spontaneously to create a biotinylated BCCP dimer. This compound in turn reacts with a hydrogen carbonate and an ATP driven biotin carboxylase resulting in the release of ADP, a hydrogen Ion , a phosphate and a carboxylated biotinylated BCCP dimer. This complex can be degraded by reacting with water, an acetyl0CoA, and an ATP driven acetyl-CoA carboxyltransferase resulting in the release of a hydrogen ion, a phosphate, an ADP, a malonyl-CoA and a biotynylated BCCP dimer

## References
PMID 3899863, PMID 3536662, PMID 8265357, PMID 3040739, PMID 3040734, PMID 9205837, PMID 1355089, PMID 9339543, PMID 9278503, PMID 1682920, PMID 1370469, PMID 2660106, PMID 2575489

Pathway: Biotin-Carboxyl Carrier Protein Assembly (SMP0362125)